blankName (saracardoso/Metabolic_Models): Transport reactions (part 20 of 21)
Organism: Homo sapiens
4034 reactions and 586 genes.

3794. Transport of L-Cysteate, Taurine Transport System
   chloride [extracellular] + 2 Na+ [extracellular] + L-cysteate [extracellular] -> chloride [cytosol] + L-cysteate [cytosol] + 2 Na+ [cytosol]
   Evidence: PMID 4716833 Closed in the default model.

3795. Transport of L-Cysteate, Diffusion
   L-cysteate [cytosol] -> L-cysteate [mitochondria] Closed in the default model.

3796. Secretion of P-Cresol Sulfate
   P-Cresol Sulfate [cytosol] -> P-Cresol Sulfate [extracellular]
   Evidence: PMID 21343587

3797. Uptake of P-Cresol Sulfate
   P-Cresol Sulfate [extracellular] -> P-Cresol Sulfate [cytosol]
   Evidence: PMID 21343587 Closed in the default model.

3798. 3-Hydroxycinnamic Acid Uptake
   3-Hydroxycinnamic Acid [extracellular] -> 3-Hydroxycinnamic Acid [cytosol]
   Evidence: PMID 12904817 Closed in the default model.

3799. 3-Hydroxycinanmic Acid Secretion
   3-Hydroxycinnamic Acid [cytosol] -> 3-Hydroxycinnamic Acid [extracellular]
   Evidence: PMID 12904817 Closed in the default model.

3800. 3-Hydroxyphenylpropionic Acid Uptake
   3-Hydroxyphenylpropionic Acid (3-Hppa) [extracellular] -> 3-Hydroxyphenylpropionic Acid (3-Hppa) [cytosol]
   Evidence: PMID 12904817, 12663291 Closed in the default model.

3801. 3-Hydroxyphenylpropionic Acid Secretion
   3-Hydroxyphenylpropionic Acid (3-Hppa) [cytosol] -> 3-Hydroxyphenylpropionic Acid (3-Hppa) [extracellular]
   Evidence: PMID 12904817, 12663291 Closed in the default model.

3802. Transport of L-Normetanephrine
   normetanephrine [extracellular] <-> normetanephrine [cytosol]
   Evidence: PMID 24870542

3803. L-Normetanephrine Seceretion via Secretory Vesicle (ATP Driven)
   2 ATP [cytosol] + 2 H2O [cytosol] + 3 normetanephrine [cytosol] -> 2 ADP [cytosol] + 2 H+ [cytosol] + 2 Pi [cytosol] + 3 normetanephrine [extracellular]
   Evidence: PMID 21749716 Closed in the default model.

3804. N-Acetylneuraminate Proton Symport, EC 3.1.4.12
   H+ [extracellular] + N-acetylneuraminate [extracellular] -> H+ [cytosol] + N-acetylneuraminate [cytosol]
   Evidence: PMID 21749716 Closed in the default model.

3805. N-Acetylneuraminate Export
   N-acetylneuraminate [cytosol] -> N-acetylneuraminate [extracellular]
   Evidence: PMID 25901891 Closed in the default model.

3806. Transport of 1-Phosphatidyl-1D-Myo-Inositol
   PI pool [cytosol] -> PI pool [extracellular]
   Evidence: PMID 8145081 Closed in the default model.

3807. Transport of 1-Phosphatidyl-1D-Myo-Inositol, Vescicular, EC 3.6.3.44, 3.6.3.1
   PI pool [extracellular] -> PI pool [cytosol]
   Evidence: PMID 10856719

3808. Transport of 1-Palmitoylglycerophosphoinositol
   1-Palmitoylglycerophosphoinositol [cytosol] -> 1-Palmitoylglycerophosphoinositol [extracellular]
   Evidence: PMID 8145081 Closed in the default model.

3809. Transport of 1-Palmitoylglycerophosphoinositol, Vescicular
   1-Palmitoylglycerophosphoinositol [extracellular] -> 1-Palmitoylglycerophosphoinositol [cytosol]
   Evidence: PMID 10856719 Closed in the default model.

3810. Transport of 1-Arachidonoylglycerophosphoinositol
   1-Arachidonoylglycerophosphoinositol [cytosol] -> 1-Arachidonoylglycerophosphoinositol [extracellular]
   Evidence: PMID 8145081 Closed in the default model.

3811. Transport of 1-Arachidonoylglycerophosphoinositol, Vescicular
   1-Arachidonoylglycerophosphoinositol [extracellular] -> 1-Arachidonoylglycerophosphoinositol [cytosol]
   Evidence: PMID 10856719 Closed in the default model.

3812. Transport of 1-Stearoylglycerophosphoinositol
   1-Stearoylglycerophosphoinositol [cytosol] -> 1-Stearoylglycerophosphoinositol [extracellular]
   Evidence: PMID 8145081 Closed in the default model.

3813. Transport of 1-Stearoylglycerophosphoinositol, Vescicular
   1-Stearoylglycerophosphoinositol [extracellular] -> 1-Stearoylglycerophosphoinositol [cytosol]
   Evidence: PMID 10856719 Closed in the default model.

3814. Transport of 1-Docosahexenoylglycerophosphocholine (Delta 4, 7, 10, 13, 16, 19), Sn1-Lpc (22:6), EC 3.6.3.44, 3.6.3.1
   ATP [cytosol] + H2O [cytosol] + 1-Docosahexenoylglycerophosphocholine (Delta 4, 7, 10, 13, 16, 19), Sn1-Lpc (22:6) [cytosol] -> ADP [cytosol] + H+ [cytosol] + Pi [cytosol] + 1-Docosahexenoylglycerophosphocholine (Delta 4, 7, 10, 13, 16, 19), Sn1-Lpc (22:6) [extracellular]
   Genes: ABCB4 or ATP8B1 or ATP8B2 or ABCA1 or ATP10A
   Evidence: PMID 9070263, 11355874, 25947375 Closed in the default model.

3815. Transport of 1-Docosahexenoylglycerophosphocholine (Delta 4, 7, 10, 13, 16, 19), Sn1-Lpc (22:6), Vescicular, EC 3.6.3.44, 3.6.3.1
   1-Docosahexenoylglycerophosphocholine (Delta 4, 7, 10, 13, 16, 19), Sn1-Lpc (22:6) [extracellular] -> 1-Docosahexenoylglycerophosphocholine (Delta 4, 7, 10, 13, 16, 19), Sn1-Lpc (22:6) [cytosol]
   Evidence: PMID 10856719 Closed in the default model.

3816. Transport of 2-Linoleoylglycerophosphocholine, EC 3.6.3.44, 3.6.3.1
   ATP [cytosol] + H2O [cytosol] + 2-Linoleoylglycerophosphocholine [cytosol] -> ADP [cytosol] + H+ [cytosol] + Pi [cytosol] + 2-Linoleoylglycerophosphocholine [extracellular]
   Genes: ABCB4 or ATP8B1 or ATP8B2 or ABCA1 or ATP10A
   Evidence: PMID 9070263, 11355874, 25947375 Closed in the default model.

3817. Transport of 2-Linoleoylglycerophosphocholine, Vescicular
   2-Linoleoylglycerophosphocholine [extracellular] -> 2-Linoleoylglycerophosphocholine [cytosol]
   Evidence: PMID 10856719 Closed in the default model.

3818. Transport of 2-Oleoylglycerophosphocholine, EC 3.6.3.44, 3.6.3.1
   ATP [cytosol] + H2O [cytosol] + 2-Oleoylglycerophosphocholine [cytosol] -> ADP [cytosol] + H+ [cytosol] + Pi [cytosol] + 2-Oleoylglycerophosphocholine [extracellular]
   Genes: ABCB4 or ATP8B1 or ATP8B2 or ABCA1 or ATP10A
   Evidence: PMID 9070263, 11355874, 25947375 Closed in the default model.

3819. Transport of 2-Oleoylglycerophosphocholine, Vescicular
   2-Oleoylglycerophosphocholine [extracellular] -> 2-Oleoylglycerophosphocholine [cytosol]
   Evidence: PMID 10856719 Closed in the default model.

3820. Transport of 2-Stearoylglycerophosphocholine, EC 3.6.3.44, 3.6.3.1
   ATP [cytosol] + H2O [cytosol] + 2-Stearoylglycerophosphocholine [cytosol] -> ADP [cytosol] + H+ [cytosol] + Pi [cytosol] + 2-Stearoylglycerophosphocholine [extracellular]
   Genes: ABCB4 or ATP8B1 or ATP8B2 or ABCA1 or ATP10A
   Evidence: PMID 9070263, 11355874, 25947375 Closed in the default model.

3821. Transport of 2-Stearoylglycerophosphocholine, Vescicular
   2-Stearoylglycerophosphocholine [extracellular] -> 2-Stearoylglycerophosphocholine [cytosol]
   Evidence: PMID 10856719 Closed in the default model.

3822. Transport of 1-Arachidonoyl-Glycero-3-Phosphocholine, EC 3.6.3.44, 3.6.3.1
   ATP [cytosol] + H2O [cytosol] + 1-Arachidonoyl-Glycero-3-Phosphocholine [cytosol] -> ADP [cytosol] + H+ [cytosol] + Pi [cytosol] + 1-Arachidonoyl-Glycero-3-Phosphocholine [extracellular]
   Genes: ABCB4 or ATP8B1 or ATP8B2 or ABCA1 or ATP10A
   Evidence: PMID 9070263, 11355874, 25947375 Closed in the default model.

3823. Transport of 1-Arachidonoyl-Glycero-3-Phosphocholine, Vescicular
   1-Arachidonoyl-Glycero-3-Phosphocholine [extracellular] -> 1-Arachidonoyl-Glycero-3-Phosphocholine [cytosol]
   Evidence: PMID 10856719 Closed in the default model.

3824. Transport of 1-Docosahexaenoylglycerophosphocholine, EC 3.6.3.44, 3.6.3.1
   ATP [cytosol] + H2O [cytosol] + 1-Docosahexaenoylglycerophosphocholine [cytosol] -> ADP [cytosol] + H+ [cytosol] + Pi [cytosol] + 1-Docosahexaenoylglycerophosphocholine [extracellular]
   Genes: ABCB4 or ATP8B1 or ATP8B2 or ABCA1 or ATP10A
   Evidence: PMID 9070263, 11355874, 25947375 Closed in the default model.

3825. Transport of 1-Docosahexaenoylglycerophosphocholine, Vescicular
   1-Docosahexaenoylglycerophosphocholine [extracellular] -> 1-Docosahexaenoylglycerophosphocholine [cytosol]
   Evidence: PMID 10856719 Closed in the default model.

3826. Transport of 1-Eicosadienoylglycerophosphocholine (Delta 11, 14), EC 3.6.3.44, 3.6.3.1
   ATP [cytosol] + H2O [cytosol] + 1-Eicosadienoylglycerophosphocholine (Delta 11,14) [cytosol] -> ADP [cytosol] + H+ [cytosol] + Pi [cytosol] + 1-Eicosadienoylglycerophosphocholine (Delta 11,14) [extracellular]
   Genes: ABCB4 or ATP8B1 or ATP8B2 or ABCA1 or ATP10A
   Evidence: PMID 9070263, 11355874, 25947375 Closed in the default model.

3827. Transport of 1-Eicosadienoylglycerophosphocholine (Delta 11, 14), Vescicular
   1-Eicosadienoylglycerophosphocholine (Delta 11,14) [extracellular] -> 1-Eicosadienoylglycerophosphocholine (Delta 11,14) [cytosol]
   Evidence: PMID 10856719 Closed in the default model.

3828. Transport of 1-Eicosatrienoylglycerophosphocholine (Delta 11, 14, 17), EC 3.6.3.44, 3.6.3.1
   ATP [cytosol] + H2O [cytosol] + 1-Eicosatrienoylglycerophosphocholine (Delta 11, 14, 17) [cytosol] -> ADP [cytosol] + H+ [cytosol] + Pi [cytosol] + 1-Eicosatrienoylglycerophosphocholine (Delta 11, 14, 17) [extracellular]
   Genes: ABCB4 or ATP8B1 or ATP8B2 or ABCA1 or ATP10A
   Evidence: PMID 9070263, 11355874, 25947375 Closed in the default model.

3829. Transport of 1-Eicosatrienoylglycerophosphocholine (Delta 11, 14, 17), Vescicular
   1-Eicosatrienoylglycerophosphocholine (Delta 11, 14, 17) [extracellular] -> 1-Eicosatrienoylglycerophosphocholine (Delta 11, 14, 17) [cytosol]
   Evidence: PMID 10856719 Closed in the default model.

3830. Transport of 1-Heptadecanoylglycerophosphocholine, EC 3.6.3.44, 3.6.3.1
   ATP [cytosol] + H2O [cytosol] + 1-Heptadecanoylglycerophosphocholine [cytosol] -> ADP [cytosol] + H+ [cytosol] + Pi [cytosol] + 1-Heptadecanoylglycerophosphocholine [extracellular]
   Genes: ABCB4 or ATP8B1 or ATP8B2 or ABCA1 or ATP10A
   Evidence: PMID 9070263, 11355874, 25947375 Closed in the default model.

3831. Transport of 1-Heptadecanoylglycerophosphocholine, Vescicular
   1-Heptadecanoylglycerophosphocholine [extracellular] -> 1-Heptadecanoylglycerophosphocholine [cytosol]
   Evidence: PMID 10856719 Closed in the default model.

3832. Transport of 1-Linoleoylglycerophosphocholine (Delta 9, 12), EC 3.6.3.44, 3.6.3.1
   ATP [cytosol] + H2O [cytosol] + 1-Linoleoylglycerophosphocholine (Delta 9,12) [cytosol] -> ADP [cytosol] + H+ [cytosol] + Pi [cytosol] + 1-Linoleoylglycerophosphocholine (Delta 9,12) [extracellular]
   Genes: ABCB4 or ATP8B1 or ATP8B2 or ABCA1 or ATP10A
   Evidence: PMID 9070263, 11355874, 25947375 Closed in the default model.

3833. Transport of 1-Linoleoylglycerophosphocholine (Delta 9, 12), Vescicular, EC 3.6.3.44, 3.6.3.1
   1-Linoleoylglycerophosphocholine (Delta 9,12) [extracellular] -> 1-Linoleoylglycerophosphocholine (Delta 9,12) [cytosol]
   Evidence: PMID 10856719 Closed in the default model.

3834. Transport of 1-Myristoylglycerophosphocholine, EC 3.6.3.44, 3.6.3.1
   ATP [cytosol] + H2O [cytosol] + 1-Myristoylglycerophosphocholine [cytosol] -> ADP [cytosol] + H+ [cytosol] + Pi [cytosol] + 1-Myristoylglycerophosphocholine [extracellular]
   Genes: ABCB4 or ATP8B1 or ATP8B2 or ABCA1 or ATP10A
   Evidence: PMID 9070263, 11355874, 25947375 Closed in the default model.

3835. Transport of 1-Myristoylglycerophosphocholine, Vescicular
   1-Myristoylglycerophosphocholine [extracellular] -> 1-Myristoylglycerophosphocholine [cytosol]
   Evidence: PMID 10856719 Closed in the default model.

3836. Transport of 1-Pentadecanoylglycerophosphocholine, Sn1-Lpc (15:0), EC 3.6.3.44, 3.6.3.1
   ATP [cytosol] + H2O [cytosol] + 1-Pentadecanoylglycerophosphocholine, Sn1-Lpc (15:0) [cytosol] -> ADP [cytosol] + H+ [cytosol] + Pi [cytosol] + 1-Pentadecanoylglycerophosphocholine, Sn1-Lpc (15:0) [extracellular]
   Genes: ABCB4 or ATP8B1 or ATP8B2 or ABCA1 or ATP10A
   Evidence: PMID 9070263, 11355874, 25947375 Closed in the default model.

3837. Transport of 1-Pentadecanoylglycerophosphocholine, Sn1-Lpc (15:0), Vescicular
   1-Pentadecanoylglycerophosphocholine, Sn1-Lpc (15:0) [extracellular] -> 1-Pentadecanoylglycerophosphocholine, Sn1-Lpc (15:0) [cytosol]
   Evidence: PMID 10856719 Closed in the default model.

3838. Transport of 1-Octadeca-Trienoylglycerophosphocholine, Sn1-Lpc (18:3, Delta 9, 12, 15), EC 3.6.3.44, 3.6.3.1
   ATP [cytosol] + H2O [cytosol] + 1-Octadeca-Trienoylglycerophosphocholine, Sn1-Lpc (18:3, Delta 9, 12, 15) [cytosol] -> ADP [cytosol] + H+ [cytosol] + Pi [cytosol] + 1-Octadeca-Trienoylglycerophosphocholine, Sn1-Lpc (18:3, Delta 9, 12, 15) [extracellular]
   Genes: ABCB4 or ATP8B1 or ATP8B2 or ABCA1 or ATP10A
   Evidence: PMID 9070263, 11355874, 25947375 Closed in the default model.

3839. Transport of 1-Octadeca-Trienoylglycerophosphocholine, Sn1-Lpc (18:3, Delta 9, 12, 15), Vescicular
   1-Octadeca-Trienoylglycerophosphocholine, Sn1-Lpc (18:3, Delta 9, 12, 15) [extracellular] -> 1-Octadeca-Trienoylglycerophosphocholine, Sn1-Lpc (18:3, Delta 9, 12, 15) [cytosol]
   Evidence: PMID 10856719 Closed in the default model.

3840. Transport of 1-Octadeca-Trienoylglycerophosphocholine, Sn1-Lpc (18:3, Delta 6, 9, 12), EC 3.6.3.44, 3.6.3.1
   ATP [cytosol] + H2O [cytosol] + 1-Octadeca-Trienoylglycerophosphocholine, Sn1-Lpc (18:3, Delta 6, 9, 12) [cytosol] -> ADP [cytosol] + H+ [cytosol] + Pi [cytosol] + 1-Octadeca-Trienoylglycerophosphocholine, Sn1-Lpc (18:3, Delta 6, 9, 12) [extracellular]
   Genes: ABCB4 or ATP8B1 or ATP8B2 or ABCA1 or ATP10A
   Evidence: PMID 9070263, 11355874, 25947375 Closed in the default model.

3841. Transport of 1-Octadeca-Trienoylglycerophosphocholine, Sn1-Lpc (18:3, Delta 6, 9, 12), Vescicular
   1-Octadeca-Trienoylglycerophosphocholine, Sn1-Lpc (18:3, Delta 6, 9, 12) [extracellular] -> 1-Octadeca-Trienoylglycerophosphocholine, Sn1-Lpc (18:3, Delta 6, 9, 12) [cytosol]
   Evidence: PMID 10856719 Closed in the default model.

3842. Transport of 1-NoNADecanoylglycerophosphocholine, Sn1-Lpc (19:0), EC 3.6.3.44, 3.6.3.1
   ATP [cytosol] + H2O [cytosol] + 1-Nonadecanoylglycerophosphocholine, Sn1-Lpc (19:0) [cytosol] -> ADP [cytosol] + H+ [cytosol] + Pi [cytosol] + 1-Nonadecanoylglycerophosphocholine, Sn1-Lpc (19:0) [extracellular]
   Genes: ABCB4 or ATP8B1 or ATP8B2 or ABCA1 or ATP10A
   Evidence: PMID 9070263, 11355874, 25947375 Closed in the default model.

3843. Transport of 1-NoNADecanoylglycerophosphocholine, Sn1-Lpc (19:0), Vescicular, EC 3.6.3.44, 3.6.3.1
   1-Nonadecanoylglycerophosphocholine, Sn1-Lpc (19:0) [extracellular] -> 1-Nonadecanoylglycerophosphocholine, Sn1-Lpc (19:0) [cytosol]
   Evidence: PMID 10856719 Closed in the default model.

3844. Transport of 1-Eicosenoylglycerophosphocholine (Delta 11) , Sn1-Lpc (20:1), EC 3.6.3.44, 3.6.3.1
   ATP [cytosol] + H2O [cytosol] + 1-Eicosenoylglycerophosphocholine (Delta 11) ,Sn1-Lpc (20:1) [cytosol] -> ADP [cytosol] + H+ [cytosol] + Pi [cytosol] + 1-Eicosenoylglycerophosphocholine (Delta 11) ,Sn1-Lpc (20:1) [extracellular]
   Genes: ABCB4 or ATP8B1 or ATP8B2 or ABCA1 or ATP10A
   Evidence: PMID 9070263, 11355874, 25947375 Closed in the default model.

3845. Transport of 1-Eicosenoylglycerophosphocholine (Delta 11) , Sn1-Lpc (20:1), Vescicular, EC 3.6.3.44, 3.6.3.1
   1-Eicosenoylglycerophosphocholine (Delta 11) ,Sn1-Lpc (20:1) [extracellular] -> 1-Eicosenoylglycerophosphocholine (Delta 11) ,Sn1-Lpc (20:1) [cytosol]
   Evidence: PMID 10856719 Closed in the default model.

3846. Transport of 1-Dihomo-Linolenoylglycerophosphocholine (20:3, Delta 8, 11, 14), Lysopc A C20:3, EC 3.6.3.44, 3.6.3.1
   ATP [cytosol] + H2O [cytosol] + 1-Dihomo-Linolenoylglycerophosphocholine (20:3, Delta 8, 11, 14), Lysopc A C20:3 [cytosol] -> ADP [cytosol] + H+ [cytosol] + Pi [cytosol] + 1-Dihomo-Linolenoylglycerophosphocholine (20:3, Delta 8, 11, 14), Lysopc A C20:3 [extracellular]
   Genes: ABCB4 or ATP8B1 or ATP8B2 or ABCA1 or ATP10A
   Evidence: PMID 9070263, 11355874, 25947375 Closed in the default model.

3847. Transport of 1-Dihomo-Linolenoylglycerophosphocholine (20:3, Delta 8, 11, 14), Lysopc A C20:3, Vescicular, EC 3.6.3.44, 3.6.3.1
   1-Dihomo-Linolenoylglycerophosphocholine (20:3, Delta 8, 11, 14), Lysopc A C20:3 [extracellular] -> 1-Dihomo-Linolenoylglycerophosphocholine (20:3, Delta 8, 11, 14), Lysopc A C20:3 [cytosol]
   Evidence: PMID 10856719 Closed in the default model.

3848. Transport of 1-Eicosatetraenoylglycerophosphocholine (Delta 8, 11, 14, 17), Sn1-Lpc (20:4), EC 3.6.3.44, 3.6.3.1
   ATP [cytosol] + H2O [cytosol] + 1-Eicosatetraenoylglycerophosphocholine (Delta 8, 11, 14, 17), Sn1-Lpc (20:4) [cytosol] -> ADP [cytosol] + H+ [cytosol] + Pi [cytosol] + 1-Eicosatetraenoylglycerophosphocholine (Delta 8, 11, 14, 17), Sn1-Lpc (20:4) [extracellular]
   Genes: ABCB4 or ATP8B1 or ATP8B2 or ABCA1 or ATP10A
   Evidence: PMID 9070263, 11355874, 25947375 Closed in the default model.

3849. Transport of 1-Eicosatetraenoylglycerophosphocholine (Delta 8, 11, 14, 17), Sn1-Lpc (20:4), Vescicular, EC 3.6.3.44, 3.6.3.1
   1-Eicosatetraenoylglycerophosphocholine (Delta 8, 11, 14, 17), Sn1-Lpc (20:4) [extracellular] -> 1-Eicosatetraenoylglycerophosphocholine (Delta 8, 11, 14, 17), Sn1-Lpc (20:4) [cytosol]
   Evidence: PMID 10856719 Closed in the default model.

3850. Transport of 1-Eicosapentenoylglycerophosphocholine (Delta 5, 8, 11, 14, 17), Sn1-Lpc (20:5), EC 3.6.3.44, 3.6.3.1
   ATP [cytosol] + H2O [cytosol] + 1-Eicosapentenoylglycerophosphocholine (Delta 5, 8, 11, 14, 17), Sn1-Lpc (20:5) [cytosol] -> ADP [cytosol] + H+ [cytosol] + Pi [cytosol] + 1-Eicosapentenoylglycerophosphocholine (Delta 5, 8, 11, 14, 17), Sn1-Lpc (20:5) [extracellular]
   Genes: ABCB4 or ATP8B1 or ATP8B2 or ABCA1 or ATP10A
   Evidence: PMID 9070263, 11355874, 25947375 Closed in the default model.

3851. Transport of 1-Eicosapentenoylglycerophosphocholine (Delta 5, 8, 11, 14, 17), Sn1-Lpc (20:5), Vescicular, EC 3.6.3.44, 3.6.3.1
   1-Eicosapentenoylglycerophosphocholine (Delta 5, 8, 11, 14, 17), Sn1-Lpc (20:5) [extracellular] -> 1-Eicosapentenoylglycerophosphocholine (Delta 5, 8, 11, 14, 17), Sn1-Lpc (20:5) [cytosol]
   Evidence: PMID 10856719 Closed in the default model.

3852. Transport of 1-Docosatetraenoylglycerophosphocholine (Delta 7, 10, 13, 16), Sn1-Lpc (22:4), EC 3.6.3.44, 3.6.3.1
   ATP [cytosol] + H2O [cytosol] + 1-Docosatetraenoylglycerophosphocholine (Delta 7, 10, 13, 16), Sn1-Lpc (22:4) [cytosol] -> ADP [cytosol] + H+ [cytosol] + Pi [cytosol] + 1-Docosatetraenoylglycerophosphocholine (Delta 7, 10, 13, 16), Sn1-Lpc (22:4) [extracellular]
   Genes: ABCB4 or ATP8B1 or ATP8B2 or ABCA1 or ATP10A
   Evidence: PMID 9070263, 11355874, 25947375 Closed in the default model.

3853. Transport of 1-Docosatetraenoylglycerophosphocholine (Delta 7, 10, 13, 16), Sn1-Lpc (22:4), Vescicular, EC 3.6.3.44, 3.6.3.1
   1-Docosatetraenoylglycerophosphocholine (Delta 7, 10, 13, 16), Sn1-Lpc (22:4) [extracellular] -> 1-Docosatetraenoylglycerophosphocholine (Delta 7, 10, 13, 16), Sn1-Lpc (22:4) [cytosol]
   Evidence: PMID 10856719 Closed in the default model.

3854. Transport of 1-Docosapentenoylglycerophosphocholine (Delta 7, 10, 13, 16, 19), Sn1-Lpc (22:5)-W3, EC 3.6.3.44, 3.6.3.1
   ATP [cytosol] + H2O [cytosol] + 1-Docosapentenoylglycerophosphocholine (Delta 7, 10, 13, 16, 19), Sn1-Lpc (22:5)-W3 [cytosol] -> ADP [cytosol] + H+ [cytosol] + Pi [cytosol] + 1-Docosapentenoylglycerophosphocholine (Delta 7, 10, 13, 16, 19), Sn1-Lpc (22:5)-W3 [extracellular]
   Genes: ABCB4 or ATP8B1 or ATP8B2 or ABCA1 or ATP10A
   Evidence: PMID 9070263, 11355874, 25947375 Closed in the default model.

3855. Transport of 1-Docosapentenoylglycerophosphocholine (Delta 7, 10, 13, 16, 19), Sn1-Lpc (22:5)-W3, Vescicular, EC 3.6.3.44, 3.6.3.1
   1-Docosapentenoylglycerophosphocholine (Delta 7, 10, 13, 16, 19), Sn1-Lpc (22:5)-W3 [extracellular] -> 1-Docosapentenoylglycerophosphocholine (Delta 7, 10, 13, 16, 19), Sn1-Lpc (22:5)-W3 [cytosol]
   Evidence: PMID 10856719 Closed in the default model.

3856. Transport of 1-Docosapentenoylglycerophosphocholine (Delta 4, 7, 10, 13, 16), Sn1-Lpc (22:5)-W6, EC 3.6.3.44, 3.6.3.1
   ATP [cytosol] + H2O [cytosol] + 1-Docosapentenoylglycerophosphocholine (Delta 4, 7, 10, 13, 16), Sn1-Lpc (22:5)-W6 [cytosol] -> ADP [cytosol] + H+ [cytosol] + Pi [cytosol] + 1-Docosapentenoylglycerophosphocholine (Delta 4, 7, 10, 13, 16), Sn1-Lpc (22:5)-W6 [extracellular]
   Genes: ABCB4 or ATP8B1 or ATP8B2 or ABCA1 or ATP10A
   Evidence: PMID 9070263, 11355874, 25947375 Closed in the default model.

3857. Transport of 1-Docosapentenoylglycerophosphocholine (Delta 4, 7, 10, 13, 16), Sn1-Lpc (22:5)-W6, Vescicular, EC 3.6.3.44, 3.6.3.1
   1-Docosapentenoylglycerophosphocholine (Delta 4, 7, 10, 13, 16), Sn1-Lpc (22:5)-W6 [extracellular] -> 1-Docosapentenoylglycerophosphocholine (Delta 4, 7, 10, 13, 16), Sn1-Lpc (22:5)-W6 [cytosol]
   Evidence: PMID 10856719 Closed in the default model.

3858. Transport of 1-Lignocericylglycerophosphocholine (24:0), Lysopc A C24, EC 3.6.3.44, 3.6.3.1
   ATP [cytosol] + H2O [cytosol] + 1-Lignocericylglycerophosphocholine (24:0), Lysopc A C24 [cytosol] -> ADP [cytosol] + H+ [cytosol] + Pi [cytosol] + 1-Lignocericylglycerophosphocholine (24:0), Lysopc A C24 [extracellular]
   Genes: ABCB4 or ATP8B1 or ATP8B2 or ABCA1 or ATP10A
   Evidence: PMID 9070263, 11355874, 25947375 Closed in the default model.

3859. Transport of 1-Lignocericylglycerophosphocholine (24:0), Lysopc A C24, Vescicular, EC 3.6.3.44, 3.6.3.1
   1-Lignocericylglycerophosphocholine (24:0), Lysopc A C24 [extracellular] -> 1-Lignocericylglycerophosphocholine (24:0), Lysopc A C24 [cytosol]
   Evidence: PMID 10856719 Closed in the default model.

3860. Transport of 1-Oleoylglycerophosphocholine (Delta 9), EC 3.6.3.44, 3.6.3.1
   ATP [cytosol] + H2O [cytosol] + 1-Oleoylglycerophosphocholine (Delta 9) [cytosol] -> ADP [cytosol] + H+ [cytosol] + Pi [cytosol] + 1-Oleoylglycerophosphocholine (Delta 9) [extracellular]
   Genes: ABCB4 or ATP8B1 or ATP8B2 or ABCA1 or ATP10A
   Evidence: PMID 9070263, 11355874, 25947375 Closed in the default model.

3861. Transport of 1-Oleoylglycerophosphocholine (Delta 9), Vescicular, EC 3.6.3.44, 3.6.3.1
   1-Oleoylglycerophosphocholine (Delta 9) [extracellular] -> 1-Oleoylglycerophosphocholine (Delta 9) [cytosol]
   Evidence: PMID 10856719 Closed in the default model.

3862. Transport of 1-Palmitoleoylglycerophosphocholine (Delta 9), EC 3.6.3.44, 3.6.3.1
   ATP [cytosol] + H2O [cytosol] + 1-Palmitoleoylglycerophosphocholine (Delta 9) [cytosol] -> ADP [cytosol] + H+ [cytosol] + Pi [cytosol] + 1-Palmitoleoylglycerophosphocholine (Delta 9) [extracellular]
   Genes: ABCB4 or ATP8B1 or ATP8B2 or ABCA1 or ATP10A
   Evidence: PMID 9070263, 11355874, 25947375 Closed in the default model.

3863. Transport of 1-Palmitoleoylglycerophosphocholine (Delta 9), Vescicular, EC 3.6.3.44, 3.6.3.1
   1-Palmitoleoylglycerophosphocholine (Delta 9) [extracellular] -> 1-Palmitoleoylglycerophosphocholine (Delta 9) [cytosol]
   Evidence: PMID 10856719 Closed in the default model.

3864. Transport of 1-Stearoylglycerophosphocholine, EC 3.6.3.44, 3.6.3.1
   ATP [cytosol] + H2O [cytosol] + 1-Stearoylglycerophosphocholine [cytosol] -> ADP [cytosol] + H+ [cytosol] + Pi [cytosol] + 1-Stearoylglycerophosphocholine [extracellular]
   Genes: ABCB4 or ATP8B1 or ATP8B2 or ABCA1 or ATP10A
   Evidence: PMID 9070263, 11355874, 25947375 Closed in the default model.

3865. Transport of 1-Stearoylglycerophosphocholine, Vescicular, EC 3.6.3.44, 3.6.3.1
   1-Stearoylglycerophosphocholine [extracellular] -> 1-Stearoylglycerophosphocholine [cytosol]
   Evidence: PMID 10856719 Closed in the default model.

3866. Transport of 1-Didecanoylglycerophosphoethanolamine (C12:0 Pe), EC 3.6.3.1
   ATP [cytosol] + H2O [cytosol] + 1-Didecanoylglycerophosphoethanolamine (C12:0 Pe) [cytosol] -> ADP [cytosol] + H+ [cytosol] + Pi [cytosol] + 1-Didecanoylglycerophosphoethanolamine (C12:0 Pe) [extracellular]
   Genes: ATP11A or ATP11C
   Evidence: PMID 25947375

3867. Transport of 1-Didecanoylglycerophosphoethanolamine (C12:0 Pe), Vescicular, EC 3.6.3.44, 3.6.3.1
   1-Didecanoylglycerophosphoethanolamine (C12:0 Pe) [extracellular] -> 1-Didecanoylglycerophosphoethanolamine (C12:0 Pe) [cytosol]
   Evidence: PMID 10856719

3868. Transport of 1-Tridecanoylglycerophosphoethanolamine (C13:0 Pe), EC 3.6.3.1
   ATP [cytosol] + H2O [cytosol] + 1-Tridecanoylglycerophosphoethanolamine (C13:0 Pe) [cytosol] -> ADP [cytosol] + H+ [cytosol] + Pi [cytosol] + 1-Tridecanoylglycerophosphoethanolamine (C13:0 Pe) [extracellular]
   Genes: ATP11A or ATP11C
   Evidence: PMID 25947375

3869. Transport of 1-Tridecanoylglycerophosphoethanolamine (C13:0 Pe), Vescicular, EC 3.6.3.44, 3.6.3.1
   1-Tridecanoylglycerophosphoethanolamine (C13:0 Pe) [extracellular] -> 1-Tridecanoylglycerophosphoethanolamine (C13:0 Pe) [cytosol]
   Evidence: PMID 10856719

3870. Transport of 1-Myristoylglycerophosphoethanolamine (C14:0 Pe), EC 3.6.3.1
   ATP [cytosol] + H2O [cytosol] + 1-Myristoylglycerophosphoethanolamine (C14:0 Pe) [cytosol] -> ADP [cytosol] + H+ [cytosol] + Pi [cytosol] + 1-Myristoylglycerophosphoethanolamine (C14:0 Pe) [extracellular]
   Genes: ATP11A or ATP11C
   Evidence: PMID 25947375

3871. Transport of 1-Myristoylglycerophosphoethanolamine (C14:0 Pe), Vescicular, EC 3.6.3.44, 3.6.3.1
   1-Myristoylglycerophosphoethanolamine (C14:0 Pe) [extracellular] -> 1-Myristoylglycerophosphoethanolamine (C14:0 Pe) [cytosol]
   Evidence: PMID 10856719

3872. Transport of 1-Pentadecanoylglycerophosphoethanolamine (C15:0 Pe), EC 3.6.3.1
   ATP [cytosol] + H2O [cytosol] + 1-Pentadecanoylglycerophosphoethanolamine (C15:0 Pe) [cytosol] -> ADP [cytosol] + H+ [cytosol] + Pi [cytosol] + 1-Pentadecanoylglycerophosphoethanolamine (C15:0 Pe) [extracellular]
   Genes: ATP11A or ATP11C
   Evidence: PMID 25947375

3873. Transport of 1-Pentadecanoylglycerophosphoethanolamine (C15:0 Pe), Vescicular, EC 3.6.3.44, 3.6.3.1
   1-Pentadecanoylglycerophosphoethanolamine (C15:0 Pe) [extracellular] -> 1-Pentadecanoylglycerophosphoethanolamine (C15:0 Pe) [cytosol]
   Evidence: PMID 10856719

3874. Transport of 1-Hexadecenoylglycerophosphoethanolamine (C16:1 Pe, Delta 9), EC 3.6.3.1
   ATP [cytosol] + H2O [cytosol] + 1-Hexadecenoylglycerophosphoethanolamine (C16:1 Pe, Delta 9) [cytosol] -> ADP [cytosol] + H+ [cytosol] + Pi [cytosol] + 1-Hexadecenoylglycerophosphoethanolamine (C16:1 Pe, Delta 9) [extracellular]
   Genes: ATP11A or ATP11C
   Evidence: PMID 25947375

3875. Transport of 1-Hexadecenoylglycerophosphoethanolamine (C16:1 Pe, Delta 9), Vescicular, EC 3.6.3.44, 3.6.3.1
   1-Hexadecenoylglycerophosphoethanolamine (C16:1 Pe, Delta 9) [extracellular] -> 1-Hexadecenoylglycerophosphoethanolamine (C16:1 Pe, Delta 9) [cytosol]
   Evidence: PMID 10856719

3876. Transport of 1-Heptadecanoylglycerophosphoethanolamine (C17:0 Pe), EC 3.6.3.1
   ATP [cytosol] + H2O [cytosol] + 1-Heptadecanoylglycerophosphoethanolamine (C17:0 Pe) [cytosol] -> ADP [cytosol] + H+ [cytosol] + Pi [cytosol] + 1-Heptadecanoylglycerophosphoethanolamine (C17:0 Pe) [extracellular]
   Genes: ATP11A or ATP11C
   Evidence: PMID 25947375

3877. Transport of 1-Heptadecanoylglycerophosphoethanolamine (C17:0 Pe), Vescicular, EC 3.6.3.44, 3.6.3.1
   1-Heptadecanoylglycerophosphoethanolamine (C17:0 Pe) [extracellular] -> 1-Heptadecanoylglycerophosphoethanolamine (C17:0 Pe) [cytosol]
   Evidence: PMID 10856719

3878. 1-Eicosatrienoylglycerophosphoethanolamine (Delta 11, 14, 17), Lpe (20:3), EC 3.6.3.1
   ATP [cytosol] + H2O [cytosol] + 1-Eicosatrienoylglycerophosphoethanolamine (Delta 11, 14, 17), Lpe (20:3) [cytosol] -> ADP [cytosol] + H+ [cytosol] + Pi [cytosol] + 1-Eicosatrienoylglycerophosphoethanolamine (Delta 11, 14, 17), Lpe (20:3) [extracellular]
   Genes: ATP11A or ATP11C
   Evidence: PMID 25947375

3879. 1-Eicosatrienoylglycerophosphoethanolamine (Delta 11, 14, 17), Lpe (20:3), Vescicular, EC 3.6.3.44, 3.6.3.1
   1-Eicosatrienoylglycerophosphoethanolamine (Delta 11, 14, 17), Lpe (20:3) [extracellular] -> 1-Eicosatrienoylglycerophosphoethanolamine (Delta 11, 14, 17), Lpe (20:3) [cytosol]
   Evidence: PMID 10856719

3880. Transport of 1-Docosahexenoylglyceroethanolamine (Delta 4, 7, 10, 13, 16, 19), Lpe (22:6), EC 3.6.3.1
   ATP [cytosol] + H2O [cytosol] + 1-Docosahexenoylglyceroethanolamine (Delta 4, 7, 10, 13, 16, 19), Lpe (22:6) [cytosol] -> ADP [cytosol] + H+ [cytosol] + Pi [cytosol] + 1-Docosahexenoylglyceroethanolamine (Delta 4, 7, 10, 13, 16, 19), Lpe (22:6) [extracellular]
   Genes: ATP11A or ATP11C
   Evidence: PMID 25947375

3881. Transport of 1-Docosahexenoylglyceroethanolamine (Delta 4, 7, 10, 13, 16, 19), Lpe (22:6), Vescicular, EC 3.6.3.44, 3.6.3.1
   1-Docosahexenoylglyceroethanolamine (Delta 4, 7, 10, 13, 16, 19), Lpe (22:6) [extracellular] -> 1-Docosahexenoylglyceroethanolamine (Delta 4, 7, 10, 13, 16, 19), Lpe (22:6) [cytosol]
   Evidence: PMID 10856719

3882. Transport of 2-Linoleoylglycerophosphoethanolamine, EC 3.6.3.1
   ATP [cytosol] + H2O [cytosol] + 2-Linoleoylglycerophosphoethanolamine [cytosol] -> ADP [cytosol] + H+ [cytosol] + Pi [cytosol] + 2-Linoleoylglycerophosphoethanolamine [extracellular]
   Genes: ATP11A or ATP11C
   Evidence: PMID 25947375

3883. Transport of 2-Linoleoylglycerophosphoethanolamine, Vescicular, EC 3.6.3.44, 3.6.3.1
   2-Linoleoylglycerophosphoethanolamine [extracellular] -> 2-Linoleoylglycerophosphoethanolamine [cytosol]
   Evidence: PMID 10856719

3884. Transport of 1-Arachidonoyl-Sn-Glycero-3-Phosphoethanolamine, EC 3.6.3.1
   ATP [cytosol] + H2O [cytosol] + 1-Arachidonoyl-Sn-Glycero-3-Phosphoethanolamine [cytosol] -> ADP [cytosol] + H+ [cytosol] + Pi [cytosol] + 1-Arachidonoyl-Sn-Glycero-3-Phosphoethanolamine [extracellular]
   Genes: ATP11A or ATP11C
   Evidence: PMID 25947375

3885. Transport of 1-Arachidonoyl-Sn-Glycero-3-Phosphoethanolamine, Vescicular, EC 3.6.3.44, 3.6.3.1
   1-Arachidonoyl-Sn-Glycero-3-Phosphoethanolamine [extracellular] -> 1-Arachidonoyl-Sn-Glycero-3-Phosphoethanolamine [cytosol]
   Evidence: PMID 10856719

3886. Transport of 1-Dihomo-Linolenoylglycerophosphoethanolamine (20:3, Delta 8, 11, 14), EC 3.6.3.1
   ATP [cytosol] + H2O [cytosol] + 1-Dihomo-Linolenoylglycerophosphoethanolamine (20:3, Delta 8, 11, 14) [cytosol] -> ADP [cytosol] + H+ [cytosol] + Pi [cytosol] + 1-Dihomo-Linolenoylglycerophosphoethanolamine (20:3, Delta 8, 11, 14) [extracellular]
   Genes: ATP11A or ATP11C
   Evidence: PMID 25947375

3887. Transport of 1-Dihomo-Linolenoylglycerophosphoethanolamine (20:3, Delta 8, 11, 14), Vescicular, EC 3.6.3.44, 3.6.3.1
   1-Dihomo-Linolenoylglycerophosphoethanolamine (20:3, Delta 8, 11, 14) [extracellular] -> 1-Dihomo-Linolenoylglycerophosphoethanolamine (20:3, Delta 8, 11, 14) [cytosol]
   Evidence: PMID 10856719

3888. Transport of 1-Linoleoylglycerophosphoethanolamine (Delta 9, 12), EC 3.6.3.1
   ATP [cytosol] + H2O [cytosol] + 1-Linoleoylglycerophosphoethanolamine (Delta 9,12) [cytosol] -> ADP [cytosol] + H+ [cytosol] + Pi [cytosol] + 1-Linoleoylglycerophosphoethanolamine (Delta 9,12) [extracellular]
   Genes: ATP11A or ATP11C
   Evidence: PMID 25947375

3889. Transport of 1-Linoleoylglycerophosphoethanolamine (Delta 9, 12), Vescicular, EC 3.6.3.44, 3.6.3.1
   1-Linoleoylglycerophosphoethanolamine (Delta 9,12) [extracellular] -> 1-Linoleoylglycerophosphoethanolamine (Delta 9,12) [cytosol]
   Evidence: PMID 10856719

3890. Transport of 1-Palmitoylglycerophosphoethanolamine, EC 3.6.3.1
   ATP [cytosol] + H2O [cytosol] + 1-Palmitoylglycerophosphoethanolamine [cytosol] -> ADP [cytosol] + H+ [cytosol] + Pi [cytosol] + 1-Palmitoylglycerophosphoethanolamine [extracellular]
   Genes: ATP11A or ATP11C
   Evidence: PMID 25947375

3891. Transport of 1-Palmitoylglycerophosphoethanolamine, Vescicular, EC 3.6.3.1
   1-Palmitoylglycerophosphoethanolamine [extracellular] -> 1-Palmitoylglycerophosphoethanolamine [cytosol]
   Evidence: PMID 10856719

3892. Transport of 1-Oleoylglycerophosphoethanolamine (Delta 9), EC 3.6.3.1
   ATP [cytosol] + H2O [cytosol] + 1-Oleoylglycerophosphoethanolamine (Delta 9) [cytosol] -> ADP [cytosol] + H+ [cytosol] + Pi [cytosol] + 1-Oleoylglycerophosphoethanolamine (Delta 9) [extracellular]
   Genes: ATP11A or ATP11C
   Evidence: PMID 25947375

3893. Transport of 1-Oleoylglycerophosphoethanolamine (Delta 9), Vescicular, EC 3.6.3.1
   1-Oleoylglycerophosphoethanolamine (Delta 9) [extracellular] -> 1-Oleoylglycerophosphoethanolamine (Delta 9) [cytosol]
   Evidence: PMID 10856719

3894. Transport of 1-Palmitoylglycerophosphocholine, EC 3.6.3.44, 3.6.3.1
   ATP [cytosol] + H2O [cytosol] + 1-Palmitoylglycerophosphocholine [cytosol] -> ADP [cytosol] + H+ [cytosol] + Pi [cytosol] + 1-Palmitoylglycerophosphocholine [extracellular]
   Genes: ABCB4 or ATP8B1 or ATP8B2 or ABCA1 or ATP10A
   Evidence: PMID 9070263, 11355874, 25947375 Closed in the default model.

3895. Transport of 1-Palmitoylglycerophosphocholine, Vescicular, EC 3.6.3.44, 3.6.3.1
   1-Palmitoylglycerophosphocholine [extracellular] -> 1-Palmitoylglycerophosphocholine [cytosol]
   Evidence: PMID 10856719 Closed in the default model.

3896. Transport of 1-Stearoylglycerophosphoethanolamine, EC 3.6.3.1
   ATP [cytosol] + H2O [cytosol] + 1-Stearoylglycerophosphoethanolamine [cytosol] -> ADP [cytosol] + H+ [cytosol] + Pi [cytosol] + 1-Stearoylglycerophosphoethanolamine [extracellular]
   Genes: ATP11A or ATP11C
   Evidence: PMID 25947375

3897. Transport of 1-Stearoylglycerophosphoethanolamine, Vescicular, EC 3.6.3.1
   1-Stearoylglycerophosphoethanolamine [extracellular] -> 1-Stearoylglycerophosphoethanolamine [cytosol]
   Evidence: PMID 10856719

3898. Transport of Sphingomyelin (D18:0/24:1)
   Sm (D18:0/24:1), Sphingomyelin [cytosol] -> Sm (D18:0/24:1), Sphingomyelin [extracellular] Closed in the default model.

3899. Transport of Sphingomyelin (D18:0/24:1) Vescicular Transport, EC 3.6.3.1
   Sm (D18:0/24:1), Sphingomyelin [extracellular] -> Sm (D18:0/24:1), Sphingomyelin [cytosol]
   Evidence: PMID 11581500, 10856719

3900. Transport of Sphingomyelin (D18:0/24:1), Active Transport, EC 3.6.3.44
   ATP [cytosol] + H2O [cytosol] + Sm (D18:0/24:1), Sphingomyelin [cytosol] -> ADP [cytosol] + H+ [cytosol] + Pi [cytosol] + Sm (D18:0/24:1), Sphingomyelin [extracellular]
   Genes: ABCB1 or ABCC1

3901. Transport of Sphingomyelin (D18:1/14:0)
   Sm (D18:1/14:0), Sphingomyelin [cytosol] -> Sm (D18:1/14:0), Sphingomyelin [extracellular] Closed in the default model.

3902. Transport of Sphingomyelin (D18:1/14:0), Vescicular Transport, EC 3.6.3.1
   Sm (D18:1/14:0), Sphingomyelin [extracellular] -> Sm (D18:1/14:0), Sphingomyelin [cytosol]
   Evidence: PMID 11581500, 10856719

3903. Transport of Sphingomyelin (D18:1/14:0), Active Transport, EC 3.6.3.44
   ATP [cytosol] + H2O [cytosol] + Sm (D18:1/14:0), Sphingomyelin [cytosol] -> ADP [cytosol] + H+ [cytosol] + Pi [cytosol] + Sm (D18:1/14:0), Sphingomyelin [extracellular]
   Genes: ABCB1 or ABCC1

3904. Transport of Sphingomyelin (D18:1/15:0)
   Sm (D18:1/15:0), Sphingomyelin [cytosol] -> Sm (D18:1/15:0), Sphingomyelin [extracellular] Closed in the default model.

3905. Transport of Sphingomyelin (D18:1/15:0), Vescicular Transport, EC 3.6.3.1
   Sm (D18:1/15:0), Sphingomyelin [extracellular] -> Sm (D18:1/15:0), Sphingomyelin [cytosol]
   Evidence: PMID 11581500, 10856719

3906. Transport of Sphingomyelin (D18:1/15:0), Active Transport, EC 3.6.3.44
   ATP [cytosol] + H2O [cytosol] + Sm (D18:1/15:0), Sphingomyelin [cytosol] -> ADP [cytosol] + H+ [cytosol] + Pi [cytosol] + Sm (D18:1/15:0), Sphingomyelin [extracellular]
   Genes: ABCB1 or ABCC1

3907. Transport of Sphingomyelin (D18:1/16:0)
   Sm (D18:1/16:0), Sphingomyelin [cytosol] -> Sm (D18:1/16:0), Sphingomyelin [extracellular] Closed in the default model.

3908. Transport of Sphingomyelin (D18:1/16:0), Vescicular Transport, EC 3.6.3.1
   Sm (D18:1/16:0), Sphingomyelin [extracellular] -> Sm (D18:1/16:0), Sphingomyelin [cytosol]
   Evidence: PMID 11581500, 10856719

3909. Transport of Sphingomyelin (D18:1/16:0), Active Transport, EC 3.6.3.44
   ATP [cytosol] + H2O [cytosol] + Sm (D18:1/16:0), Sphingomyelin [cytosol] -> ADP [cytosol] + H+ [cytosol] + Pi [cytosol] + Sm (D18:1/16:0), Sphingomyelin [extracellular]
   Genes: ABCB1 or ABCC1

3910. Transport of Sphingomyelin (D18:1/16:1)
   Sm (D18:1/16:1), Sphingomyelin [cytosol] -> Sm (D18:1/16:1), Sphingomyelin [extracellular] Closed in the default model.

3911. Transport of Sphingomyelin (D18:1/16:1), Vescicular Transport, EC 3.6.3.1
   Sm (D18:1/16:1), Sphingomyelin [extracellular] -> Sm (D18:1/16:1), Sphingomyelin [cytosol]
   Evidence: PMID 11581500, 10856719

3912. Transport of Sphingomyelin (D18:1/16:1), Active Transport, EC 3.6.3.44
   ATP [cytosol] + H2O [cytosol] + Sm (D18:1/16:1), Sphingomyelin [cytosol] -> ADP [cytosol] + H+ [cytosol] + Pi [cytosol] + Sm (D18:1/16:1), Sphingomyelin [extracellular]
   Genes: ABCB1 or ABCC1